1792311.0 (lanl/friendlyNets): Valine, leucine and isoleucine biosynthesis
Organism: Petroclostridium xylanilyticum
11 reactions and 12 genes.
The model file names no subsystems; reactions are grouped by the subsystem or pathway that their identifiers have in BiGG, VMH, KEGG or MetaCyc, so a group may be only a fragment of its pathway.

1. acetyl-CoA:3-methyl-2-oxobutanoate C-acetyltransferase (thioester-hydrolysing, carboxymethyl-forming) (rxn00902_c0), EC 2.3.3.13, 4.1.3.12
   H2O + Acetyl-CoA + 3-Methyl-2-oxobutanoate -> 2-Isopropylmalate + CoA + H+  (cytosol)
   Genes: WP_094551216.1

2. 2-Isopropylmalate hydro-lyase (rxn02789_c0), EC 4.2.1.33
   2-Isopropylmalate <-> H2O + 2-Isopropylmaleate  (cytosol)
   Genes: WP_094551020.1 or WP_094550631.1 or ((WP_094550629.1 or WP_094551018.1) and (WP_094551020.1 or WP_094550631.1)) or WP_094550629.1 or WP_094551018.1

3. 3-Isopropylmalate hydro-lyase (rxn02811_c0), EC 4.2.1.33
   3-Isopropylmalate <-> 2-Isopropylmaleate + H2O  (cytosol)
   Genes: WP_094551020.1 or WP_094550631.1 or ((WP_094550629.1 or WP_094551018.1) and (WP_094551020.1 or WP_094550631.1)) or WP_094550629.1 or WP_094551018.1

4. (R)-2,3-Dihydroxy-3-methylpentanoate:NADP+ oxidoreductase (isomerizing) (rxn03435_c0), EC 1.1.1.86
   2,3-Dihydroxy-3-methylvalerate + NADP <-> (R)-3-Hydroxy-3-methyl-2-oxopentanoate + NADPH + H+  (cytosol)
   Genes: WP_094551218.1

5. 3-Isopropylmalate:NAD+ oxidoreductase (rxn03062_c0), EC 1.1.1.85
   NAD + 3-Isopropylmalate <-> 2-isopropyl-3-oxosuccinate + NADH + H+  (cytosol)
   Genes: WP_094551155.1

6. 2-Oxo-4-methyl-3-carboxypentanoate decarboxylation (rxn01208_c0)
   H+ + 2-isopropyl-3-oxosuccinate -> CO2 + 4MOP  (cytosol)

7. (R)-2,3-Dihydroxy-3-methylpentanoate hydro-lyase (rxn03437_c0), EC 4.2.1.9
   2,3-Dihydroxy-3-methylvalerate -> H2O + 3MOP  (cytosol)
   Genes: WP_094548760.1

8. (2R,3S)-3-methylmalate:NAD+ oxidoreductase (rxn00735_c0), EC 1.1.1.85
   NADH + CO2 + 2-Oxobutyrate <-> D-erythro-3-Methylmalate + NAD  (cytosol)
   Genes: WP_094551155.1

9. (R)-2,3-Dihydroxy-3-methylbutanoate:NADP+ oxidoreductase (isomerizing) (rxn03068_c0), EC 1.1.1.86
   NADP + 2,3-Dihydroxy-isovalerate <-> 2-Oxo-3-hydroxyisovalerate + NADPH + H+  (cytosol)
   Genes: WP_094551218.1

10. rxn05109 (rxn05109_c0), EC 2.3.1.182
   H2O + Pyruvate + Acetyl-CoA -> D-Citramalate + CoA + H+  (cytosol)
   Genes: WP_094551214.1

11. pyruvate:2-oxobutanoate acetaldehydetransferase (decarboxylating) (rxn08043_c0), EC 2.2.1.6
   Pyruvate + H+ + 2-Oxobutyrate -> 2-Aceto-2-hydroxybutanoate + CO2  (cytosol)
   Genes: WP_094548758.1 or WP_094551221.1 or WP_094551219.1